One subsystem of BA (cumbof/muODE), a genome-scale metabolic model of an organism or community that the file does not name: 11 reactions and 2 genes.

1. L-Aspartate:2-oxoglutarate aminotransferase, EC 2.6.1.1, 2.6.1.57, 2.6.1.27
   2-Oxoglutarate + L-Aspartate <-> L-Glutamate + Oxaloacetate  (cytosol)
   Genes: AP009256_1_205 or AP009256_1_254

2. L-Tryptophan:2-oxoglutarate aminotransferase, EC 2.6.1.1, 2.6.1.57, 2.6.1.27
   2-Oxoglutarate + L-Tryptophan <-> L-Glutamate + Indolepyruvate  (cytosol)
   Genes: AP009256_1_205 or AP009256_1_254

3. L-Phenylalanine:2-oxoglutarate aminotransferase, EC 2.6.1.1, 2.6.1.57, 2.6.1.27
   2-Oxoglutarate + L-Phenylalanine <-> L-Glutamate + Phenylpyruvate  (cytosol)
   Genes: AP009256_1_205 or AP009256_1_254

4. L-Tyrosine:2-oxoglutarate aminotransferase, EC 2.6.1.1, 2.6.1.57, 2.6.1.27
   2-Oxoglutarate + L-Tyrosine <-> L-Glutamate + p-hydroxyphenylpyruvate  (cytosol)
   Genes: AP009256_1_205 or AP009256_1_254

5. L-Cysteine:2-oxoglutarate aminotransferase, EC 2.6.1.1, 2.6.1.57, 2.6.1.27
   2-Oxoglutarate + L-Cysteine <-> L-Glutamate + Mercaptopyruvate  (cytosol)
   Genes: AP009256_1_205 or AP009256_1_254

6. L-Cysteate:2-oxoglutarate aminotransferase, EC 2.6.1.1, 2.6.1.57, 2.6.1.27
   2-Oxoglutarate + L-Cysteate <-> L-Glutamate + 3-Sulfopyruvate  (cytosol)
   Genes: AP009256_1_205 or AP009256_1_254

7. 3-Sulfino-L-alanine:2-oxoglutarate aminotransferase, EC 2.6.1.1, 2.6.1.57, 2.6.1.27
   2-Oxoglutarate + 3-Sulfinoalanine <-> L-Glutamate + 3-Sulfinopyruvate  (cytosol)
   Genes: AP009256_1_205 or AP009256_1_254

8. 5-Hydroxy-L-tryptophan:2-oxoglutarate aminotransferase, EC 2.6.1.1, 2.6.1.57, 2.6.1.27
   2-Oxoglutarate + 5-Hydroxy-L-tryptophan <-> L-Glutamate + 5-Hydroxyindolepyruvate  (cytosol)
   Genes: AP009256_1_205 or AP009256_1_254

9. 2-keto-4-methylthiobutyrate transamination, EC 2.6.1.1, 2.6.1.57, 2.6.1.27
   L-Glutamate + 4-methylthio 2-oxobutyrate <-> 2-Oxoglutarate + L-Methionine  (cytosol)
   Genes: AP009256_1_205 or AP009256_1_254

10. L-erythro-4-Hydroxyglutamate:2-oxoglutarate aminotransferase, EC 2.6.1.1, 2.6.1.57, 2.6.1.27
   2-Oxoglutarate + (2S,4R)-2-amino-4-hydroxypentanedioate <-> L-Glutamate + (2R)-2-hydroxy-4-oxopentanedioate  (cytosol)
   Genes: AP009256_1_205 or AP009256_1_254

11. L-arogenate:2-oxoglutarate aminotransferase, EC 2.6.1.1, 2.6.1.57, 2.6.1.27
   Oxaloacetate + Pretyrosine <-> L-Aspartate + Prephenate  (cytosol)
   Genes: AP009256_1_205 or AP009256_1_254

Genes: AP009256_1_205, AP009256_1_254

Subsystem: L-phenylalanine biosynthesis I